One subsystem of AGORA 1.03 Olsenella profusa F019501, a genome-scale metabolic model of Olsenella profusa F019501: 3 reactions and 5 genes.

1. biotin-[acetyl-CoA-carboxylase] ligase, irreversible
   Biotinyl-5-AMP + Diphosphate => ATP + Biotin + H+  (cytosol)
   Genes: g.207382.CDS.1694

2. biotin-carboxyl-carrier-protein:carbon-dioxide ligase (ADP-forming)
   Holocarboxylase (biotin covalent bound to Lys residue of apoC) + ATP + Bicarbonate => ADP + Carboxybiotin-carboxyl-carrier protein + H+ + phosphate  (cytosol)
   Genes: g.207382.CDS.1694 and g.207382.CDS.1601 and g.207382.CDS.1694 and g.207382.CDS.1314

3. Biotinidase (Biotin), EC 3.5.1.12
   Biocytin + H2O => Biotin + L-lysinium(1+)  (cytosol)
   Genes: g.207382.CDS.808 or g.207382.CDS.952

Subsystem: Biotin metabolism